A KEGG organism pathway
Organism: Pyrococcus horikoshii (Prokaryotes > Archaea > Methanobacteriota > Pyrococcus)
Projected from a reference pathway through KEGG orthologs, so not all of it need apply to this organism.

## Reaction sequence 1
1. 3-Methyl-2-oxobutanoic acid => 2-Dehydropantoate. 5,10-Methylenetetrahydrofolate + 3-Methyl-2-oxobutanoic acid + H2O <=> Tetrahydrofolate + 2-Dehydropantoate (R01226, EC 2.1.2.11). Catalysed by 3-methyl-2-oxobutanoate hydroxymethyltransferase: PH0951.
2. 2-Dehydropantoate => (R)-Pantoate. (R)-Pantoate + NADP+ <=> 2-Dehydropantoate + NADPH + H+ (R02472, EC 1.1.1.169). Catalysed by 2-dehydropantoate 2-reductase: PH1390.
3. (R)-Pantoate => (R)-4-Phosphopantoate. ATP + (R)-Pantoate <=> ADP + (R)-4-Phosphopantoate (R09378, EC 2.7.1.169). Catalysed by pantoate kinase: PH1827.
4. (R)-4-Phosphopantoate => D-4'-Phosphopantothenate. ATP + (R)-4-Phosphopantoate + beta-Alanine <=> AMP + Diphosphate + D-4'-Phosphopantothenate (R09379, EC 6.3.2.36). Catalysed by 4-phosphopantoate---beta-alanine ligase: PH1470.
5. D-4'-Phosphopantothenate => (R)-4'-Phosphopantothenoyl-L-cysteine. CTP + D-4'-Phosphopantothenate + L-Cysteine <=> CMP + Diphosphate + (R)-4'-Phosphopantothenoyl-L-cysteine (R04231, EC 6.3.2.5). Catalysed by phosphopantothenoylcysteine decarboxylase / phosphopantothenate---cysteine ligase: PH1444.
6. (R)-4'-Phosphopantothenoyl-L-cysteine => Pantetheine 4'-phosphate. (R)-4'-Phosphopantothenoyl-L-cysteine <=> Pantetheine 4'-phosphate + CO2 (R03269, EC 4.1.1.36). Catalysed by phosphopantothenoylcysteine decarboxylase / phosphopantothenate---cysteine ligase: PH1444.
7. Pantetheine 4'-phosphate => Dephospho-CoA. ATP + Pantetheine 4'-phosphate <=> Diphosphate + Dephospho-CoA (R03035, EC 2.7.7.3). Catalysed by pantetheine-phosphate adenylyltransferase: PH0624.
8. Dephospho-CoA => CoA. GTP + Dephospho-CoA <=> GDP + CoA (R12608, EC 2.7.1.237). Catalysed by GTP-dependent dephospho-CoA kinase: PH1909.

## Reaction sequence 2
1. UMP <=> UDP. ATP + UMP <=> ADP + UDP (R00158, EC 2.7.4.22). Catalysed by uridylate kinase: PH1408.
2. UDP <=> UTP. ATP + UDP <=> ADP + UTP (R00156, EC 2.7.4.6). Catalysed by nucleoside-diphosphate kinase: PH0698.
3. UTP => CTP. ATP + UTP + Ammonia <=> ADP + Orthophosphate + CTP (R00571, EC 6.3.4.2). Catalysed by CTP synthase: PH1792. Alternatively: ATP + UTP + L-Glutamine + H2O <=> ADP + Orthophosphate + CTP + L-Glutamate (R00573, EC 6.3.4.2). Catalysed by CTP synthase: PH1792.
4. CTP <=> CDP. ATP + CDP <=> ADP + CTP (R00570, EC 2.7.4.6). Catalysed by nucleoside-diphosphate kinase: PH0698.

## Reaction sequence 3
1. GTP => (8S)-3',8-Cyclo-7,8-dihydroguanosine 5'-triphosphate. GTP + S-Adenosyl-L-methionine + Reduced acceptor <=> (8S)-3',8-Cyclo-7,8-dihydroguanosine 5'-triphosphate + 5'-Deoxyadenosine + L-Methionine + Acceptor (R09394, EC 4.1.99.22). Catalysed by GTP 3',8-cyclase: PH0114.
2. (8S)-3',8-Cyclo-7,8-dihydroguanosine 5'-triphosphate => Precursor Z. (8S)-3',8-Cyclo-7,8-dihydroguanosine 5'-triphosphate + H2O <=> Precursor Z + Diphosphate (R11372, EC 4.6.1.17). Catalysed by cyclic pyranopterin monophosphate synthase: PH1811.
3. Precursor Z => Molybdopterin. Precursor Z + 2 Thiocarboxy-[sulfur-carrier protein] <=> Molybdopterin + 2 Sulfur-carrier protein (R09395, EC 2.8.1.12). Catalysed by molybdopterin synthase catalytic subunit: PH0184.
4. Molybdopterin => Adenylated molybdopterin. ATP + Molybdopterin <=> Diphosphate + Adenylated molybdopterin (R09726, EC 2.7.7.75). Catalysed by molybdopterin adenylyltransferase: PH0523.
5. Adenylated molybdopterin => Molybdoenzyme molybdenum cofactor. Adenylated molybdopterin + Molybdate <=> Molybdoenzyme molybdenum cofactor + AMP + H2O (R09735, EC 2.10.1.1). Catalysed by molybdopterin molybdotransferase: PH0582, PH1647.

## Reaction sequence 4
1. IMP => N6-(1,2-Dicarboxyethyl)-AMP. GTP + IMP + L-Aspartate <=> GDP + Orthophosphate + N6-(1,2-Dicarboxyethyl)-AMP (R01135, EC 6.3.4.4). Catalysed by adenylosuccinate synthase: PH0438.
2. N6-(1,2-Dicarboxyethyl)-AMP => AMP. N6-(1,2-Dicarboxyethyl)-AMP <=> Fumarate + AMP (R01083, EC 4.3.2.2). Catalysed by adenylosuccinate lyase: PH0852.
3. AMP => ADP. ATP + AMP <=> 2 ADP (R00127, EC 2.7.4.3). Catalysed by adenylate kinase: PH1117, PH1753; adenylate kinase: PH1255.
4. ADP => ATP. ATP + NDP <=> ADP + Nucleoside triphosphate (R00331, EC 2.7.4.6). Catalysed by nucleoside-diphosphate kinase: PH0698.

## Reaction sequence 5 (genes listed for only part of it)
1. L-Glutamine => Carbamoyl phosphate. Reaction R00575. No gene is listed for this step.
2. Carbamoyl phosphate => N-Carbamoyl-L-aspartate. Carbamoyl phosphate + L-Aspartate <=> Orthophosphate + N-Carbamoyl-L-aspartate (R01397, EC 2.1.3.2). Catalysed by aspartate carbamoyltransferase catalytic subunit: PH0720; aspartate carbamoyltransferase regulatory subunit: PH0721.
3. N-Carbamoyl-L-aspartate => (S)-Dihydroorotate. (S)-Dihydroorotate + H2O <=> N-Carbamoyl-L-aspartate (R01993, EC 3.5.2.3). Catalysed by dihydroorotase: PH1963.
4. (S)-Dihydroorotate => Orotate. (S)-Dihydroorotate + NAD+ <=> Orotate + H+ + NADH (R01869, EC 1.3.1.14). Catalysed by dihydroorotate dehydrogenase electron transfer subunit: PH1965; dihydroorotate dehydrogenase (NAD+) catalytic subunit: PH1516.
5. Orotate + 5-Phospho-alpha-D-ribose 1-diphosphate => Orotidine 5'-phosphate. Orotidine 5'-phosphate + Diphosphate <=> Orotate + 5-Phospho-alpha-D-ribose 1-diphosphate (R01870, EC 2.4.2.10). Catalysed by orotate phosphoribosyltransferase: PH1128.
6. Orotidine 5'-phosphate => UMP. Orotidine 5'-phosphate <=> UMP + CO2 (R00965, EC 4.1.1.23). Catalysed by orotidine-5'-phosphate decarboxylase: PH0731.

## Reaction sequence 6 (genes listed for only part of it)
1. L-Aspartate => Iminoaspartate. L-Aspartate + Oxygen <=> Iminoaspartate + Hydrogen peroxide (R00481, EC 1.4.3.16). Catalysed by L-aspartate oxidase: PH0015.
2. Iminoaspartate => Quinolinate. Quinolinate + 2 H2O + Orthophosphate <=> Iminoaspartate + Glycerone phosphate (R04292, EC 2.5.1.72). Catalysed by quinolinate synthase: PH0013.
3. Quinolinate => Nicotinate D-ribonucleotide. Nicotinate D-ribonucleotide + Diphosphate + CO2 <=> Quinolinate + 5-Phospho-alpha-D-ribose 1-diphosphate (R03348, EC 2.4.2.19). Catalysed by nicotinate-nucleotide pyrophosphorylase (carboxylating): PH0011.
4. Nicotinate D-ribonucleotide => Deamino-NAD+. Reaction R03005. No gene is listed for this step.
5. Deamino-NAD+ => NAD+. ATP + Deamino-NAD+ + Ammonia <=> AMP + Diphosphate + NAD+ (R00189, EC 6.3.1.5). Catalysed by NAD+ synthase: PH0182.

## Reaction sequence 7 (genes listed for only part of it)
1. Glycine + NAD+ => ADP-5-ethyl-4-methylthiazole-2-carboxylate. NAD+ + Glycine + Hydrogen sulfide <=> Nicotinamide + ADP-5-ethyl-4-methylthiazole-2-carboxylate + 3 H2O (R12026, EC 2.4.2.59). Catalysed by sulfide-dependent adenosine diphosphate thiazole synthase: PH1357.
2. ADP-5-ethyl-4-methylthiazole-2-carboxylate => 2-(2-Carboxy-4-methylthiazol-5-yl)ethyl phosphate. Reaction R10711. No gene is listed for this step.
3. New starting compound: Aminoimidazole ribotide => 4-Amino-2-methyl-5-(phosphooxymethyl)pyrimidine. Reaction R03472. No gene is listed for this step.
4. 4-Amino-2-methyl-5-(phosphooxymethyl)pyrimidine => 4-Amino-5-hydroxymethyl-2-methylpyrimidine diphosphate. ATP + 4-Amino-2-methyl-5-(phosphooxymethyl)pyrimidine <=> ADP + 4-Amino-5-hydroxymethyl-2-methylpyrimidine diphosphate (R04509, EC 2.7.4.7). Catalysed by hydroxymethylpyrimidine kinase / phosphomethylpyrimidine kinase / thiamine-phosphate diphosphorylase: PH1155.
5. 4-Amino-5-hydroxymethyl-2-methylpyrimidine diphosphate + 2-(2-Carboxy-4-methylthiazol-5-yl)ethyl phosphate => Thiamin monophosphate. 4-Amino-5-hydroxymethyl-2-methylpyrimidine diphosphate + 2-(2-Carboxy-4-methylthiazol-5-yl)ethyl phosphate <=> Thiamin monophosphate + Diphosphate + CO2 (R10712, EC 2.5.1.3). Catalysed by thiamine-phosphate pyrophosphorylase: PH1156; hydroxymethylpyrimidine kinase / phosphomethylpyrimidine kinase / thiamine-phosphate diphosphorylase: PH1155.
6. Thiamin monophosphate => Thiamin diphosphate. ATP + Thiamin monophosphate <=> ADP + Thiamin diphosphate (R00617, EC 2.7.4.16). Catalysed by thiamine-monophosphate kinase: PH1833.

## Further reactions
- L-Glutamate => L-Glutamyl-tRNA(Glu). tRNA(Glu) + L-Glutamate + ATP <=> L-Glutamyl-tRNA(Glu) + Diphosphate + AMP (R05578, EC 6.1.1.17). Catalysed by glutamyl-tRNA synthetase: PH1686.
- 3-Ketoglutaryl-[acp] methyl ester => 3-Hydroxyglutaryl-[acp] methyl ester. 3-Ketoglutaryl-[acp] methyl ester + NADPH + H+ <=> 3-Hydroxyglutaryl-[acp] methyl ester + NADP+ (R10116, EC 1.1.1.100). Catalysed by 3-oxoacyl-[acyl-carrier protein] reductase: PH1901.
- 3-Ketopimeloyl-[acp] methyl ester => 3-Hydroxypimeloyl-[acp] methyl ester. 3-Ketopimeloyl-[acp] methyl ester + NADPH + H+ <=> 3-Hydroxypimeloyl-[acp] methyl ester + NADP+ (R10120, EC 1.1.1.100). Catalysed by 3-oxoacyl-[acyl-carrier protein] reductase: PH1901.
- Adenylyl-[sulfur-carrier protein] => Thiocarboxy-[sulfur-carrier protein]. [Enzyme]-S-sulfanylcysteine + Adenylyl-[sulfur-carrier protein] + Reduced acceptor <=> AMP + Thiocarboxy-[sulfur-carrier protein] + [Enzyme]-cysteine + Acceptor (R07461, EC 2.8.1.4). Catalysed by tRNA uracil 4-sulfurtransferase: PH1313, PH1786.
- 4-Hydroxy-3-polyprenylbenzoate => 2-Polyprenylphenol. 2-Polyprenylphenol + CO2 <=> 4-Hydroxy-3-polyprenylbenzoate (R04985, EC 4.1.1.98). Catalysed by flavin prenyltransferase: PH1014.
- Cob(II)yrinate a,c diamide => Adenosyl cobyrinate a,c diamide. 2 ATP + 2 Cob(II)yrinate a,c diamide + [Reduced NADPH---hemoprotein reductase] <=> 2 Triphosphate + 2 Adenosyl cobyrinate a,c diamide + [Oxidized NADPH---hemoprotein reductase] (R12184, EC 2.5.1.17). Catalysed by cob(I)alamin adenosyltransferase: PH0671; cob(I)alamin adenosyltransferase: PH0075.
- Adenosyl cobyrinate hexaamide => Adenosyl cobinamide. ATP + Adenosyl cobyrinate hexaamide + (R)-1-Aminopropan-2-ol <=> ADP + Orthophosphate + Adenosyl cobinamide (R07302, EC 6.3.1.10). Catalysed by adenosylcobinamide-phosphate synthase: PH0376.
- Adenosyl cobyrinate hexaamide => Adenosyl cobinamide phosphate. Adenosyl cobyrinate hexaamide + D-1-Aminopropan-2-ol O-phosphate + ATP <=> Adenosyl cobinamide phosphate + ADP + Orthophosphate (R06529, EC 6.3.1.10). Catalysed by adenosylcobinamide-phosphate synthase: PH0376.
- Adenosine-GDP-cobinamide + alpha-Ribazole => Cobamide coenzyme. Cobamide coenzyme + GMP <=> Adenosine-GDP-cobinamide + alpha-Ribazole (R05223, EC 2.7.8.26). Catalysed by adenosylcobinamide-GDP ribazoletransferase: PH0373.
- D-Mannose 1-phosphate => GDP-mannose. GTP + D-Mannose 1-phosphate <=> Diphosphate + GDP-mannose (R00885, EC 2.7.7.13). Catalysed by mannose-1-phosphate guanylyltransferase: PH1022, PH1697.
- L-Tyrosine => Tyramine. L-Tyrosine <=> Tyramine + CO2 (R00736, EC 4.1.1.25). Catalysed by tyrosine decarboxylase / aspartate 1-decarboxylase: PH0937.
- L-Aspartate => beta-Alanine. L-Aspartate <=> beta-Alanine + CO2 (R00489, EC 4.1.1.11). Catalysed by tyrosine decarboxylase / aspartate 1-decarboxylase: PH0937.
- Dephospho-CoA => CoA. ATP + Dephospho-CoA <=> ADP + CoA (R00130, EC 2.7.1.24). Catalysed by dephospho-CoA kinase: PH0515.
- Tetrahydrofolate => 5,10-Methylenetetrahydrofolate. 5,10-Methylenetetrahydrofolate + Glycine + H2O <=> Tetrahydrofolate + L-Serine (R00945, EC 2.1.2.1). Catalysed by glycine hydroxymethyltransferase: PH1654.
- D-Ribose 5-phosphate + D-Glyceraldehyde 3-phosphate + L-Glutamine => Pyridoxal phosphate. D-Ribose 5-phosphate + D-Glyceraldehyde 3-phosphate + L-Glutamine <=> Pyridoxal phosphate + L-Glutamate + 3 H2O + Orthophosphate (R10089, EC 4.3.3.6). Catalysed by pyridoxal 5'-phosphate synthase pdxS subunit: PH1355; pyridoxal 5'-phosphate synthase pdxT subunit: PH1354.
- 7,8-Dihydroneopterin 3'-triphosphate => 6-Pyruvoyltetrahydropterin. 7,8-Dihydroneopterin 3'-triphosphate <=> 6-Pyruvoyltetrahydropterin + Triphosphate (R04286, EC 4.2.3.12). Catalysed by 6-pyruvoyltetrahydropterin/6-carboxytetrahydropterin synthase: PH1939.
- 4-Methyl-5-(2-phosphooxyethyl)thiazole + 4-Amino-5-hydroxymethyl-2-methylpyrimidine diphosphate => Thiamin monophosphate. 4-Amino-5-hydroxymethyl-2-methylpyrimidine diphosphate + 4-Methyl-5-(2-phosphooxyethyl)thiazole <=> Diphosphate + Thiamin monophosphate (R03223, EC 2.5.1.3). Catalysed by thiamine-phosphate pyrophosphorylase: PH1156; hydroxymethylpyrimidine kinase / phosphomethylpyrimidine kinase / thiamine-phosphate diphosphorylase: PH1155.
- NAD+ => NADP+. ATP + NAD+ <=> ADP + NADP+ (R00104, EC 2.7.1.23). Catalysed by NAD+ kinase: PH1074.
- 6-Hydroxymethyl-7,8-dihydropterin diphosphate => N-[(7,8-Dihydropterin-6-yl)methyl]-4-(beta-D-ribofuranosyl)aniline 5'-phosphate. 6-Hydroxymethyl-7,8-dihydropterin diphosphate + 4-(beta-D-Ribofuranosyl)aniline 5'-phosphate <=> N-[(7,8-Dihydropterin-6-yl)methyl]-4-(beta-D-ribofuranosyl)aniline 5'-phosphate + Diphosphate (R10339, EC 2.5.1.105). Catalysed by 7,8-dihydropterin-6-yl-methyl-4-(beta-D-ribofuranosyl)aminobenzene 5'-phosphate synthase: PH0874, PH1079, PH1382.
- Thiamine => 5-(2-Hydroxyethyl)-4-methylthiazole + 4-Amino-5-hydroxymethyl-2-methylpyrimidine. Thiamine + H2O <=> 4-Amino-5-hydroxymethyl-2-methylpyrimidine + 5-(2-Hydroxyethyl)-4-methylthiazole + H+ (R02133, EC 3.5.99.2). Catalysed by thiaminase (transcriptional activator TenA): PH1161.
- 4-Amino-5-hydroxymethyl-2-methylpyrimidine => 4-Amino-2-methyl-5-(phosphooxymethyl)pyrimidine. ATP + 4-Amino-5-hydroxymethyl-2-methylpyrimidine <=> ADP + 4-Amino-2-methyl-5-(phosphooxymethyl)pyrimidine (R03471, EC 2.7.1.49). Catalysed by hydroxymethylpyrimidine kinase / phosphomethylpyrimidine kinase / thiamine-phosphate diphosphorylase: PH1155.
- 5-(2-Hydroxyethyl)-4-methylthiazole => 4-Methyl-5-(2-phosphooxyethyl)thiazole. ATP + 5-(2-Hydroxyethyl)-4-methylthiazole <=> ADP + 4-Methyl-5-(2-phosphooxyethyl)thiazole (R04448, EC 2.7.1.50). Catalysed by hydroxyethylthiazole kinase: PH1157.
- L-Methionine => S-Adenosyl-L-methionine. Orthophosphate + Diphosphate + S-Adenosyl-L-methionine <=> ATP + L-Methionine + H2O (R00177, EC 2.5.1.6). Catalysed by S-adenosylmethionine synthetase: PH1824.
- Nicotinamide => Nicotinate. Nicotinamide + H2O <=> Nicotinate + Ammonia (R01268, EC 3.5.1.19). Catalysed by nicotinamidase/pyrazinamidase: PH0999.
- Nicotinate => Nicotinate D-ribonucleotide. Nicotinate D-ribonucleotide + Diphosphate + ADP + Orthophosphate <=> Nicotinate + 5-Phospho-alpha-D-ribose 1-diphosphate + ATP + H2O + H+ (R01724, EC 6.3.4.21). Catalysed by nicotinate phosphoribosyltransferase: PH1868.
- Cob(I)alamin => Cobamide coenzyme. ATP + Cob(I)alamin <=> Triphosphate + Cobamide coenzyme (R01492, EC 2.5.1.17). Catalysed by cob(I)alamin adenosyltransferase: PH0671; cob(I)alamin adenosyltransferase: PH0075.
- Octanoic acid => [Lipoyl-carrier protein E2]-N6-octanoyl-L-lysine. ATP + Octanoic acid + Lipoyl-carrier protein E2 <=> [Lipoyl-carrier protein E2]-N6-octanoyl-L-lysine + AMP + Diphosphate (R12429, EC 6.3.1.20). Catalysed by lipoate---protein ligase: PH1487.

The pathway described above: Biosynthesis of cofactors - Pyrococcus horikoshii
KEGG pathway pho01240
Class: Pathway map

## Modules complete in this genome
- Adenine ribonucleotide biosynthesis, IMP => ADP,ATP (M00049)
- Pyrimidine ribonucleotide biosynthesis, UMP => UDP/UTP,CDP/CTP (M00052)
- Molybdenum cofactor biosynthesis, GTP => molybdenum cofactor (M00880)
- Coenzyme A biosynthesis, archaea, 2-oxoisovalerate => 4-phosphopantoate => CoA (M00914)
- Pyridoxal phosphate biosynthesis, R5P + glyceraldehyde-3P + glutamine => pyridoxal-P (M00916)
